Propanoate metabolism in Bacillus anthracis str. 'Ames Ancestor'
Subsystem of Bacillus anthracis str. 'Ames Ancestor' (ModelSEED/ProjectNotebooks), a genome-scale metabolic model of Bacillus anthracis str. 'Ames Ancestor'. It holds 12 reactions and 10 genes.
The model file names no subsystems; reactions are grouped by the subsystem or pathway that their identifiers have in BiGG, VMH, KEGG or MetaCyc, so a group may be only a fragment of its pathway.

reaction | equation | compartment | EC | gene rule | PMID
rxn00990: Acetoacetyl-CoA:acetate CoA-transferase | Acetoacetyl-CoA + Acetate <=> Acetoacetate + Acetyl-CoA | cytosol | 2.8.3.-, 2.8.3.8 | peg_2415 | -
rxn00986: Propanoate:CoA ligase (AMP-forming) | Propinol adenylate + PPi => ATP + Propionate + H+ | cytosol | 6.2.1.1, 6.2.1.17 | peg_4847 | -
rxn00985: ATP:acetate phosphotransferase | ATP + Propionate + H+ <=> Propionyl phosphate + ADP | cytosol | 2.7.2.1, 2.7.2.15 | peg_4822 | -
rxn00670: acetyl-CoA:phosphate acetyltransferase | Phosphate + H+ + Propionyl-CoA <=> CoA + Propionyl phosphate | cytosol | 2.3.1.-, 2.3.1.222, 2.3.1.8 | peg_5520 | -
rxn00669: Propanoate:CoA ligase (ADP-forming) | ATP + CoA + Propionate <=> Phosphate + ADP + Propionyl-CoA | cytosol | 6.2.1.13 | peg_4847 | -
rxn04794: Acetyl-CoA:formate C-acetyltransferase | 2-Oxobutyrate + CoA <=> Propionyl-CoA + Formate | cytosol | 2.3.1.-, 2.3.1.54 | peg_781 | -
rxn00679: 2-Methylcitrate oxaloacetate-lyase | Oxaloacetate + H2O + Propionyl-CoA => CoA + H+ + 2-Methylcitrate | cytosol | 2.3.3.5, 4.1.3.31 | peg_2466 | -
rxn03060: 2-Hydroxybutane-1,2,3-tricarboxylate hydro-lyase | 2-Methylcitrate <=> cis-2-Methylaconitate + H2O | cytosol | 4.2.1.79 | peg_2467 | -
rxn03061: (2S,3R)-3-Hydroxybutane-1,2,3-tricarboxylate hydro-lyase | Methylisocitrate <=> cis-2-Methylaconitate + H2O | cytosol | 4.2.1.99 | peg_3674 | -
rxn00748: Glycerone-phosphate phospho-lyase | Glycerone-phosphate => Phosphate + H+ + 2-Oxopropanal | cytosol | 4.2.3.3 | peg_1741 | -
rxn00675: Propinol adenylate:CoA ligase (AMP-forming) | Propinol adenylate + CoA => AMP + Propionyl-CoA | cytosol | 6.2.1.1, 6.2.1.17 | peg_4847 | -
rxn00289: (2S,3R)-3-Hydroxybutane-1,2,3-tricarboxylate pyruvate-lyase | Methylisocitrate <=> Succinate + Pyruvate | cytosol | 4.1.3.30 | peg_2468 | -

Genes: peg_2415, peg_4847, peg_4822, peg_1741, peg_781, peg_3674, peg_2467, peg_5520, peg_2466, peg_2468